GCF_001423465 (apachecolab/GEM-Generation-Pipeline): Tryptophan metabolism
Organism: an organism or community that the file does not name
3 reactions and 3 genes.
The model file names no subsystems; reactions are grouped by the subsystem or pathway that their identifiers have in BiGG, VMH, KEGG or MetaCyc, so a group may be only a fragment of its pathway.

reaction | equation | compartment | EC | gene rule | PMID
LTDCL: L-Tryptophan decarboxy-lyase | H+ + L-Tryptophan → CO2 + Tryptamine cytosol | cytosol | 4.1.1.28 | - | -
TRYPTAOX: Tryptamine:oxygen oxidoreductase(deaminating)(flavin-containing) | H2O + O2 + Tryptamine cytosol → Hydrogen peroxide + Indole 3 acetaldehyde + Ammonium | cytosol | 1.4.3.21, 1.4.3.22, 1.4.3.4, 1.4.3.5, 1.4.3.6, 1.5.3.17 | WP_056844494.1 | -
ALDD20x: Aldehyde dehydrogenase (indole-3-acetaldehyde, NAD) | H2O + Indole 3 acetaldehyde + NAD+ → 2 H+ + Indole 3 acetate + NADH | cytosol | 1.2.1.3 | WP_049860062.1 or WP_049860826.1 | -

Genes: WP_049860062.1, WP_049860826.1, WP_056844494.1